Psychrobacter_sp__A1_bc48__testmultiplegenomes_RAST_fbamodel_SEED_model (TheMEMOLab/SalmonMicrobialGenomeAtlas_SMGA): Nitrogen metabolism
Organism: Psychrobacter sp.
4 reactions and 5 genes.
The model file names no subsystems; reactions are grouped by the subsystem or pathway that their identifiers have in BiGG, VMH, KEGG or MetaCyc, so a group may be only a fragment of its pathway.

reaction | equation | compartment | EC | gene rule | PMID
ammonium-hydroxide:NADP+ oxidoreductase | 3 NADH + 5 H+ + Nitrite -> 2 H2O + 3 NAD + NH3 | cytosol_0 | 1.6.6.-, 1.7.1.15, 1.7.1.4 | Psychrobacter_sp._A1_bc48__testmultiplegenomes.RAST.CDS.1898 and Psychrobacter_sp._A1_bc48__testmultiplegenomes.RAST.CDS.1893 and (Psychrobacter_sp._A1_bc48__testmultiplegenomes.RAST.CDS.1897 or Psychrobacter_sp._A1_bc48__testmultiplegenomes.RAST.CDS.1894) | -
carbonate hydro lyase carbon dioxide forming | H+ + H2CO3 <-> H2O + CO2 | cytosol_0 | 4.2.1.1 | Psychrobacter_sp._A1_bc48__testmultiplegenomes.RAST.CDS.543 | -
Nitrite reductase NADPH | 3 NADPH + 5 H+ + Nitrite -> 2 H2O + 3 NADP + NH3 | cytosol_0 | 1.7.1.4 | Psychrobacter_sp._A1_bc48__testmultiplegenomes.RAST.CDS.1898 or (Psychrobacter_sp._A1_bc48__testmultiplegenomes.RAST.CDS.1897 or Psychrobacter_sp._A1_bc48__testmultiplegenomes.RAST.CDS.1894) | -
carbamate hydro-lyase | 2 H+ + Carbamate -> CO2 + NH3 | cytosol_0 | 3.5.1.110, 4.2.1.104 | unknown gene | -

Genes: Psychrobacter_sp._A1_bc48__testmultiplegenomes.RAST.CDS.1898, Psychrobacter_sp._A1_bc48__testmultiplegenomes.RAST.CDS.1893, Psychrobacter_sp._A1_bc48__testmultiplegenomes.RAST.CDS.1897, Psychrobacter_sp._A1_bc48__testmultiplegenomes.RAST.CDS.1894, Psychrobacter_sp._A1_bc48__testmultiplegenomes.RAST.CDS.543